One subsystem of AGORA2 Campylobacter coli 2548, a genome-scale metabolic model of Campylobacter coli 2548, version 2.01: 3 reactions and 4 genes.

1. geranoyl-CoA:carbon-dioxide ligase (ADP-forming)
   ATP + cis-Geranyl-CoA + Bicarbonate <-> ADP + H+ + Isohexenyl-glutaconyl-CoA + phosphate  (cytosol)
   Genes: CCO105_RS07225

2. geranial:NAD+ oxidoreductase
   H2O + NAD+ + trans-Citral <-> Geranic acid + 2 H+ + NADH  (cytosol)
   Genes: WP_002783302.1 or CCO105_RS04200

3. 3-hydroxy-5-methylhex-4-enoyl-CoA:NAD+ oxidoreductase
   3-Hydroxy-5-methylhex-4-enoyl-CoA + NAD+ <-> 5-Methyl-3-oxo-4-hexenoyl-CoA + H+ + NADH  (cytosol)
   Genes: WP_002788892.1

Genes: CCO105_RS07225, WP_002783302.1, CCO105_RS04200, WP_002788892.1

Subsystem: Geraniol degradation